Cardiolipin Biosynthesis CL(22:6(4Z,7Z,10Z,13Z,16Z,19Z)/18:1(9Z)/22:6(4Z,7Z,10Z,13Z,16Z,19Z)/18:2(9Z,12Z)) (SMP0080388, PW081404)

Organism: Bos taurus
Category: Metabolic

Description
Cardiolipin (CL) is an important component of the inner mitochondrial membrane where it constitutes about 20% of the total lipid composition. It is essential for the optimal function of numerous enzymes that are involved in mitochondrial energy metabolism. (Wikipedia) Cardiolipin biosynthesis occurs mainly in the mitochondria, but there also exists an alternative synthesis route for CDP-diacylglycerol that takes place in the endoplasmic reticulum. This second route may supplement this pathway. All membrane-localized enzymes are coloured dark green in the image. First, dihydroxyacetone phosphate (or glycerone phosphate) from glycolysis is used by the cytosolic enzyme glycerol-3-phosphate dehydrogenase [NAD(+)] to synthesize sn-glycerol 3-phosphate. Second, the mitochondrial outer membrane enzyme glycerol-3-phosphate acyltransferase esterifies an acyl-group to the sn-1 position of sn-glycerol 3-phosphate to form 1-acyl-sn-glycerol 3-phosphate (lysophosphatidic acid or LPA). Third, the enzyme 1-acyl-sn-glycerol-3-phosphate acyltransferase converts LPA into phosphatidic acid (PA or 1,2-diacyl-sn-glycerol 3-phosphate) by esterifying an acyl-group to the sn-2 position of the glycerol backbone. PA is then transferred to the inner mitochondrial membrane to continue cardiolipin synthesis. Fourth, magnesium-dependent phosphatidate cytidylyltransferase catalyzes the conversion of PA into CDP-diacylglycerol. Fifth, CDP-diacylglycerol--glycerol-3-phosphate 3-phosphatidyltransferase synthesizes phosphatidylglycerophosphate (PGP). Sixth, phosphatidylglycerophosphatase and protein-tyrosine phosphatase dephosphorylates PGP to form phosphatidylglycerol (PG). Last, cardiolipin synthase catalyzes the synthesis of cardiolipin by transferring a phosphatidyl group from a second CDP-diacylglycerol to PG. It requires a divalent metal cation cofactor.

Reactions
1. NADH + Dihydroxyacetone phosphate + Hydrogen Ion => NAD + Glycerol 3-phosphate; catalyst: Glycerol-3-phosphate dehydrogenase [NAD(+)], cytoplasmic (GPD1)
2. Docosahexaenoyl-CoA + Glycerol 3-phosphate => Coenzyme A + LPA(22:6(4Z,7Z,10Z,13Z,16Z,19Z)/0:0); catalyst: Dihydroxyacetone phosphate acyltransferase (GNPAT)
3. Oleoyl-CoA + LPA(22:6(4Z,7Z,10Z,13Z,16Z,19Z)/0:0) => Coenzyme A + PA(22:6(4Z,7Z,10Z,13Z,16Z,19Z)/18:1(9Z)); catalyst: 1-acyl-sn-glycerol-3-phosphate acyltransferase delta (AGPAT4)
4. Transport: PA(22:6(4Z,7Z,10Z,13Z,16Z,19Z)/18:1(9Z)) [Mitochondrial Outer Membrane] => PA(22:6(4Z,7Z,10Z,13Z,16Z,19Z)/18:1(9Z)) [Mitochondrial Inner Membrane]
5. Cytidine triphosphate + PA(22:6(4Z,7Z,10Z,13Z,16Z,19Z)/18:1(9Z)) => CDP-DG(22:6(4Z,7Z,10Z,13Z,16Z,19Z)/18:1(9Z)) + Pyrophosphate; catalyst: Phosphatidate cytidylyltransferase 2 (CDS2); EC 2.7.7.41
6. CDP-DG(22:6(4Z,7Z,10Z,13Z,16Z,19Z)/18:1(9Z)) + Glycerol 3-phosphate => Cytidine monophosphate + PGP(22:6(4Z,7Z,10Z,13Z,16Z,19Z)/18:1(9Z)); catalyst: CDP-diacylglycerol--glycerol-3-phosphate 3-phosphatidyltransferase, mitochondrial (PGS1); EC 2.7.8.5
7. Water + PGP(22:6(4Z,7Z,10Z,13Z,16Z,19Z)/18:1(9Z)) => PG(22:6(4Z,7Z,10Z,13Z,16Z,19Z)/18:1(9Z)) + Phosphate; catalyst: Protein tyrosine phosphatase, mitochondrial 1 (PTPMT1)
8. CDP-DG(22:6(4Z,7Z,10Z,13Z,16Z,19Z)/18:2(9Z,12Z)) + PG(22:6(4Z,7Z,10Z,13Z,16Z,19Z)/18:1(9Z)) => Cytidine monophosphate + CL(22:6(4Z,7Z,10Z,13Z,16Z,19Z)/18:1(9Z)/22:6(4Z,7Z,10Z,13Z,16Z,19Z)/18:2(9Z,12Z)); catalyst: CRLS1 protein (CRLS1)

Linked pathways
Glycolysis via Dihydroxyacetone phosphate

Proteins
Glycerol-3-phosphate dehydrogenase [NAD(+)], cytoplasmic (GPD1, Q5EA88); Phosphatidate cytidylyltransferase 2 (CDS2, A0JNC1); Dihydroxyacetone phosphate acyltransferase (GNPAT, A4IF87); CDP-diacylglycerol--glycerol-3-phosphate 3-phosphatidyltransferase, mitochondrial (PGS1, Q2KJ28); CRLS1 protein (CRLS1, A5PJS7); Protein tyrosine phosphatase, mitochondrial 1 (PTPMT1, Q2NKZ7); 1-acyl-sn-glycerol-3-phosphate acyltransferase delta (AGPAT4, Q5E9R2)

Metabolites
CDP-DG(22:6(4Z,7Z,10Z,13Z,16Z,19Z)/18:1(9Z)); CDP-DG(22:6(4Z,7Z,10Z,13Z,16Z,19Z)/18:2(9Z,12Z)); CL(22:6(4Z,7Z,10Z,13Z,16Z,19Z)/18:1(9Z)/22:6(4Z,7Z,10Z,13Z,16Z,19Z)/18:2(9Z,12Z)); Coenzyme A; Cytidine monophosphate; Cytidine triphosphate; Dihydroxyacetone phosphate; Docosahexaenoyl-CoA; Glycerol 3-phosphate; Hydrogen Ion; LPA(22:6(4Z,7Z,10Z,13Z,16Z,19Z)/0:0); NAD; NADH; Oleoyl-CoA; PA(22:6(4Z,7Z,10Z,13Z,16Z,19Z)/18:1(9Z)); PG(22:6(4Z,7Z,10Z,13Z,16Z,19Z)/18:1(9Z)); PGP(22:6(4Z,7Z,10Z,13Z,16Z,19Z)/18:1(9Z)); Phosphate; Pyrophosphate; Water